A KEGG organism pathway
Organism: Mycobacteroides abscessus ATCC 19977 (Prokaryotes > Bacteria > Actinomycetota > Mycobacteroides)
Projected from a reference pathway through KEGG orthologs, so not all of it need apply to this organism.

Reactions:
- epsilon-Caprolactone => 6-Hydroxyhexanoic acid. epsilon-Caprolactone + H2O <=> 6-Hydroxyhexanoic acid (R03751, EC 3.1.1.83). Catalysed by epsilon-lactone hydrolase: MAB_2076.
- 5-Carboxy-2-pentenoyl-CoA => (3S)-3-Hydroxyadipyl-CoA. 5-Carboxy-2-pentenoyl-CoA + H2O <=> (3S)-3-Hydroxyadipyl-CoA (R06942, EC 4.2.1.17). Catalysed by enoyl-CoA hydratase: MAB_1185c, MAB_2737c, MAB_3382c; 3-hydroxyacyl-CoA dehydrogenase / enoyl-CoA hydratase / 3-hydroxybutyryl-CoA epimerase: MAB_0851.
- (3S)-3-Hydroxyadipyl-CoA => 3-Oxoadipyl-CoA. (3S)-3-Hydroxyadipyl-CoA + NAD+ <=> 3-Oxoadipyl-CoA + NADH + H+ (R06941, EC 1.1.1.35). Catalysed by 3-hydroxyacyl-CoA dehydrogenase / enoyl-CoA hydratase / 3-hydroxybutyryl-CoA epimerase: MAB_0851.
- Cyclohexane => Cyclohexanol. Cyclohexane + Oxygen + NADH + H+ <=> Cyclohexanol + NAD+ + H2O (R06945, EC 1.14.15.3). Catalysed by alkane 1-monooxygenase: MAB_3598c.

This pathway is Caprolactam degradation - Mycobacteroides abscessus ATCC 19977.
KEGG pathway mab00930
Class: Metabolism > Xenobiotics biodegradation and metabolism
